One subsystem of AGORA2 Staphylococcus aureus M0695, a genome-scale metabolic model of Staphylococcus aureus M0695, version 2.01: 4 reactions and 4 genes.

- Adenine + 5-Phospho-alpha-D-ribose 1-diphosphate → AMP + Diphosphate in the cytosol. Adenine Phosphoribosyltransferase (EC 2.4.2.7, 2.4.2.8), encoded by B461_RS15740. Rhea 16612; KEGG R00190; MetaNetX MNXR95482.
- Guanine + 5-Phospho-alpha-D-ribose 1-diphosphate → GMP + Diphosphate in the cytosol. Guanine Phosphoribosyltransferase (EC 2.4.2.22, 2.4.2.7, 2.4.2.8), encoded by B461_RS10460. Rhea 25427; KEGG R01229; MetaNetX MNXR100409.
- Hypoxanthine + 5-Phospho-alpha-D-ribose 1-diphosphate → IMP + Diphosphate in the cytosol. Hypoxanthine Phosphoribosyltransferase (Hypoxanthine) (EC 2.4.2.8), encoded by B461_RS10460. Rhea 17976; KEGG R01132; MetaNetX MNXR100752.
- 5-Phospho-alpha-D-ribose 1-diphosphate + uracil → Diphosphate + UMP in the cytosol. uracil phosphoribosyltransferase (EC 2.4.2.9), encoded by B461_RS13605 and (B461_RS06310 or B461_RS13605). KEGG R00966; MetaNetX MNXR105142.

Subsystem: Nucleotide salvage pathway